Steroid biosynthesis in Coxiella burnetii (strain RSA 493 / Nine Mile phase I)
Subsystem of Path2Models BMID000000140303, a genome-scale metabolic model of Coxiella burnetii (strain RSA 493 / Nine Mile phase I). It holds 21 reactions and 4 genes.
The model assigns no subsystems; reactions are grouped by the KEGG pathway of their KEGG reaction, so a group may be only a fragment of its pathway. Arrows are two-way because the pipeline did not curate directions.

reaction | equation | compartment | EC | gene rule | PMID
Cholesterol:NAD+ delta7-oxidoreductase | H(+) + NADH(2-) + cholesta-5,7-dien-3beta-ol <=> cholesterol + NAD(+) | intracellular | 1.3.1.21 | CBU_1158 | -
Cholesterol:NADP+ delta7-oxidoreductase | H(+) + NADPH + cholesta-5,7-dien-3beta-ol <=> cholesterol + NADP(+) | intracellular | 1.3.1.21 | CBU_1158 or MetaCyc_GJ7S_1147_MONOMER | -
cholesterol:NADP+ Delta24-oxidoreductase | H(+) + NADPH + desmosterol <=> cholesterol + NADP(+) | intracellular | 1.3.1.72 | - | -
ergosterol:NADP+ Delta24(24(1))-oxidoreductase | H(+) + ergosta-5,7,22,24(28)-tetraen-3beta-ol + NADPH <=> NADP(+) + ergosterol | intracellular | 1.3.1.71 | CBU_1206 or MetaCyc_GJ7S_1193_MONOMER | -
4alpha-methylzymosterol:NADP+ 3-oxidoreductase | H(+) + 3-dehydro-4-methylzymosterol + NADPH <=> 4alpha-methylzymosterol + NADP(+) | intracellular | 1.1.1.270 | - | -
R07494 | CO(2) + 3-dehydro-4-methylzymosterol + NADPH <=> 4α-carboxy-4β-methyl-5α-cholesta-8,24-dien-3β-ol + NADP(+) | intracellular | 1.1.1.170 | - | -
4,4-dimethyl-5a-cholesta-8,24-dien-3b-ol:NADP+ D14-oxidoreductase | H(+) + 4,4-dimethyl-5alpha-cholesta-8,14,24-trien-3beta-ol + NADPH <=> NADP(+) + 14-demethyllanosterol | intracellular | 1.3.1.70 | - | -
R07483 | H(+) + NADPH + 4α-methyl-5α-ergosta-8,14,24(28)-trien-3β-ol <=> NADP(+) + 4α-methyl-5α-ergosta-8,24-dien-3β-ol | intracellular | 1.3.1.70 | - | -
R07484 | 24-methylidenelophenol <=> 4α-methyl-5α-ergosta-8,24-dien-3β-ol | intracellular | 5.3.3.5 | - | -
sterol,NADPH:oxygen oxidoreductase (14-methyl cleaving) | 4 H2O + formate + 3 NADP(+) + 4α-methyl-5α-ergosta-8,14,24(28)-trien-3β-ol <=> 2 H(+) + obtusifoliol + 3 dioxygen + 3 NADPH | intracellular | 1.14.13.70 | - | -
Cycloeucalenol lyase (cyclopropane-decyclizing) | cycloeucalenol <=> obtusifoliol | intracellular | 5.5.1.9 | - | -
5alpha-cholest-7-en-3beta-ol, NADPH:oxygen 5-oxidoreductase | 2 H2O + NADP(+) + cholesta-5,7-dien-3beta-ol <=> H(+) + dioxygen + NADPH + 5alpha-cholest-7-en-3beta-ol | intracellular | 1.14.21.6, 1.3.3.2 | - | -
5alpha-Cholest-7-en-3beta-ol delta7-delta8-isomerase | 5alpha-cholest-8-en-3beta-ol <=> 5alpha-cholest-7-en-3beta-ol | intracellular | 5.3.3.5 | - | -
lanosterol D24-reductase | H(+) + NADPH + 5alpha-cholesta-7,24-dien-3beta-ol <=> NADP(+) + 5alpha-cholest-7-en-3beta-ol | intracellular | 1.3.1.72 | - | -
R07492 | ergosta-5,7,24(28)-trien-3beta-ol <=> 24-methylenecholesterol | intracellular | 1.3.1.21 | CBU_1158 | -
R07487 | 5-dehydroavenasterol <=> isofucosterol | intracellular | 1.3.1.21 | CBU_1158 | -
delta8,24-Cholestadien-3beta-ol delta7-delta8-isomerase | 5alpha-cholesta-7,24-dien-3beta-ol <=> zymosterol | intracellular | 1.1.1.53, 5.3.3.1, 5.3.3.5 | - | -
S-adenosyl-L-methionine:24-methylenelophenol C-methyltransferase | H(+) + S-adenosyl-L-homocysteine + (Z)-24-ethylidenelophenol <=> S-adenosyl-L-methionine + 24-methylidenelophenol | intracellular | 2.1.1.143 | - | -
R07481 | H(+) + S-adenosyl-L-homocysteine + 24-methylenecycloartanol <=> cycloartenol + S-adenosyl-L-methionine | intracellular | 2.1.1.41 | - | -
(S)-2,3-Epoxysqualene mutase (cyclizing, cycloartenol-forming) | (S)-2,3-epoxysqualene <=> cycloartenol | intracellular | 5.4.99.8 | - | -
R07486 | 2 H(+) + 5-dehydroavenasterol <=> avenasterol | intracellular | 1.14.21.6, 1.3.3.- | - | -